One subsystem of filtered-Reactions.tbl (DriesClose/Validation-PaRMMoSaHN), a genome-scale metabolic model of an organism or community that the file does not name: 3 reactions and 4 genes.

1. Acetyl-CoA:acetyl-CoA C-acetyltransferase, EC 2.3.1.16, 2.3.1.9
   2 Acetyl-CoA <-> CoA + Acetoacetyl-CoA  (cytosol)
   Genes: BCPNCO_14705 or BCPNCO_19510
   KEGG R00238; MetaNetX MNXR95194

2. Butanoyl-CoA:acetoacetate CoA-transferase, EC 2.8.3.9
   Butyryl-CoA + Acetoacetate <-> Acetoacetyl-CoA + Butyrate  (cytosol)
   Genes: BCPNCO_19940 and BCPNCO_19945
   KEGG R01365; MetaNetX MNXR106951

3. butanoyl-CoA:acetyl-CoA C-butanoyltransferase, EC 2.3.1.9, 2.3.1.16
   Acetyl-CoA + Butyryl-CoA <-> CoA + 3-Oxohexanoyl-CoA  (cytosol)
   Genes: BCPNCO_14705 or BCPNCO_19510
   KEGG R01177; MetaNetX MNXR95196

Subsystem: acetoacetate degradation (to acetyl CoA)